Linoleic acid metabolism in Aequorivita sublithincola (strain DSM 14238 / LMG 21431 / ACAM 643 / 9-3)
Subsystem of Path2Models BMID000000142347, a genome-scale metabolic model of Aequorivita sublithincola (strain DSM 14238 / LMG 21431 / ACAM 643 / 9-3). It holds 2 reactions and 2 genes.
The model assigns no subsystems; reactions are grouped by the KEGG pathway of their KEGG reaction, so a group may be only a fragment of its pathway. Arrows are two-way because the pipeline did not curate directions.

reaction | equation | compartment | EC | gene rule | PMID
Linoleoyl-CoA,hydrogen-donor:oxygen oxidoreductase | 2 H2O + gamma-linolenate + an oxidized electron acceptor ⇌ AH2 + linoleate + dioxygen | intracellular | 1.14.19.-, 1.14.19.3 | Aeqsu_0518 | -
Phosphatidylcholine 2-acylhydrolase | linoleate + 1-acylglycerophosphocholine ⇌ a 1,2-diacyl-sn-glycero-3-phosphocholine + H2O | intracellular | 3.1.1.4 | Aeqsu_1958 | -